O-GLYCAN SYNTHESIS in an organism or community that the file does not name
Subsystem of reduced_model_S1 (LewisLabUCSD/iCHO3K), a genome-scale metabolic model of an organism or community that the file does not name. It holds 25 reactions and 55 genes.

reaction | equation | compartment | EC | gene rule | PMID
DOLPOMTr: dolichyl-beta-D-mannosyl-phosphate:protein-serine O-D-mannosyltransferase | dolichyl phosphate d-mannose + protein-linked serine or threonine residue (o-glycosylation site) => H+ + dolichyl phosphate(2-) + mser | endoplasmic reticulum | - | Pomt1 and Pomt2 | -
MSERterg: mser transport | mser [endoplasmic reticulum] => mser [Golgi apparatus] | several | - | Sar1b or (Sar1a and Sec13 and Sec31a) or (Sec31b and Sec23a) or (Sec23b and Sec24c) or Sec24a or Sec24b or Sec24d | -
POMGNT2g: protein O-linked mannose N-acetylglucosaminyltransferase | udp-n-acetyl-d-glucosamine + mser => udp c9h11n2o12p2 + nmser | Golgi apparatus | - | Pomgnt1 | -
GNOFGALTg: UDP-galactose:N-acetyl-beta-D-glucosaminylglycopeptide beta-1,4-galactosyltransferase | udpgalactose + nmser => udp c9h11n2o12p2 + (gal)1 (glcnac)1 (man)1 (ser/thr)1 | Golgi apparatus | - | B4galt1 or B4galt3 or B4galt2 or B4galt5 | -
POMGNTr: protein O-mannose beta-1,4-N-acetylglucosaminyltransferase | udp-n-acetyl-d-glucosamine + mser => udp c9h11n2o12p2 + n(m)ser | endoplasmic reticulum | - | Pomgnt2 | -
POMGNGALNTr: protein O-mannose beta-1,3-N-acetylgalactosaminyltransferase | n(m)ser + udp-n-acetyl-d-galactosamine(2-) => udp c9h11n2o12p2 + (galnac)1 (glcnac)1 (man)1 (ser/thr)1 | endoplasmic reticulum | - | B3galnt2 | -
POMKr: protein-O-mannose kinase | (galnac)1 (glcnac)1 (man)1 (ser/thr)1 + atp c10h12n5o13p3 => adp c10h12n5o10p2 + (galnac)1 (glcnac)1 (man)1 (ser/thr)1-Phosphate | endoplasmic reticulum | - | Pomk | -
GDPFPOFTr: GDP-Fucose Protein O-Fucosyltransferase | protein-linked serine or threonine residue (o-glycosylation site) + gdp-l-fucose => H+ + fucosyl-polypeptide + GDP | endoplasmic reticulum | - | Pofut1 or Pofut2 | -
FSERterg: fser transport | fucosyl-polypeptide [endoplasmic reticulum] => fucosyl-polypeptide [Golgi apparatus] | several | - | - | -
OFPGLCNACTg: UDP-D-GlcNAc:O-L-fucosylpeptide 3-beta-N-acetyl-D-glucosaminyltransferase | udp-n-acetyl-d-glucosamine + fucosyl-polypeptide => H+ + udp c9h11n2o12p2 + n-acetylglucosaminyl, fucosyl-polypeptide | Golgi apparatus | - | Lfng or Mfng or Rfng | -
GNOFPGALTg: UDP-galactose:N-acetyl-beta-D-glucosaminylglycopeptide beta-1,4-galactosyltransferase | udpgalactose + n-acetylglucosaminyl, fucosyl-polypeptide => H+ + udp c9h11n2o12p2 + galactosyl, n-acetylglucosaminyl, fucosyl-polypeptide | Golgi apparatus | - | B4galt1 or B4galt3 or B4galt2 or B4galt5 | -
UPDGOFUCBGTr: UDP-glucose:O-linked fucose beta-1,3-glucosyltransferase | fucosyl-polypeptide + udpglucose => H+ + udp c9h11n2o12p2 + glucosyl, fucosyl-polypeptide | endoplasmic reticulum | - | B3glct | -
GNOFPGALT2g: UDP-galactose:N-acetyl-beta-D-glucosaminylglycopeptide beta-1,4-galactosyltransferase | udpgalactose + n2mser => udp c9h11n2o12p2 + (gal)2 (glcnac)2 (man)1 (ser/thr)1 | Golgi apparatus | - | B4galt1 or B4galt3 or B4galt2 or B4galt5 | -
RBT5PCYTr: D-Ribitol-5-Phosphate Cytidylyltransferase | H+ + ctp c9h12n3o14p3 + d-ribitol 5-phosphate => diphosphate + cdp-ribitol | cytosol | - | Crppa | -
CORE2GTg: Core 2 acetylglucosaminyltransferase, Golgi apparatus | udp-n-acetyl-d-glucosamine + t antigen (core 1) => H+ + udp c9h11n2o12p2 + core2 g | Golgi apparatus | 2.4.1.102 | Gcnt1 or Gcnt3 or Gcnt4 | -
CORE3GTg: Core 3 beta-GlcNAc-transferase, Golgi apparatus | udp-n-acetyl-d-glucosamine + tn antigen g => H+ + udp c9h11n2o12p2 + core3 g | Golgi apparatus | 2.4.1.147 | B3gnt6 | -
CORE4GTg: Core 4 beta6-GalNAc-transferase, Golgi apparatus | udp-n-acetyl-d-glucosamine + core3 g => H+ + udp c9h11n2o12p2 + core4 g | Golgi apparatus | 2.4.1.148 | Gcnt3 | -
CORE6GTg: Core 6 beta-GlcNAc-transferase A, Golgi apparatus | udp-n-acetyl-d-glucosamine + tn antigen g => H+ + udp c9h11n2o12p2 + core6 g | Golgi apparatus | - | Gcnt1 | -
N4Tg: N-acetylgalactosamine 4-beta-galactosyltransferase, Golgi apparatus | udpgalactose + core6 g => H+ + udp c9h11n2o12p2 + f1alpha | Golgi apparatus | - | B4galt5 | -
GALNTg: GalNAc transferase, Golgi apparatus | udp-n-acetyl-d-galactosamine + protein-linked serine or threonine residue (o-glycosylation site) => H+ + udp c9h11n2o12p2 + tn antigen g | Golgi apparatus | - | Galnt6 or Galnt1 or Galnt2 or Galnt13 or Galnt8 or Galnt7 or Galnt15 or Galnt3 or Galnt9 or Galnt10 or Galnt5 or Galnt11 or Galnt12 or LOC100765247 or Galnt14 or Galnt18 or Galnt16 or Galnt17 or Galntl6 | -
HMR_7180: Beta-1, 3-Galactosyl-O-Glycosyl-Glycoprotein Beta-1, 6-N-Acetylglucosaminyltransferase | udp-n-acetyl-d-glucosamine + tn antigen g => udp c9h11n2o12p2 + (galnac)1 (glcnac)1 (ser/thr)1 | Golgi apparatus | - | Gcnt3 or Gcnt4 or Gcnt1 | -
HMR_7181: HMR 7181 | udpgalactose + (galnac)1 (glcnac)1 (ser/thr)1 => udp c9h11n2o12p2 + (gal)1 (galnac)1 (glcnac)1 (ser/thr)1 | Golgi apparatus | - | B4galt5 | -
N3Tg: N-acetylgalactosamine 3-beta-galactosyltransferase, Golgi apparatus | udpgalactose + tn antigen g => H+ + udp c9h11n2o12p2 + t antigen (core 1) | Golgi apparatus | 2.4.1.122 | C1galt1 | -
GLCNCTg: GlcNAc transferase, Golgi apparatus | udp-n-acetyl-d-glucosamine + protein-linked serine or threonine residue (o-glycosylation site) => H+ + udp c9h11n2o12p2 + bigg id not found in bigg | Golgi apparatus | - | Eogt or Ogt | -
OGLNA: O-GlcNAcase | h2o + bigg id not found in bigg => protein-linked serine or threonine residue (o-glycosylation site) + n-acetyl-d-glucosamine | Golgi apparatus | - | Oga | -

Genes: Gcnt1, Gcnt3, Gcnt4, B3gnt6, Galnt6, Galnt1, Galnt2, Galnt13, Galnt8, Galnt7, Galnt15, Galnt3, Galnt9, Galnt10, Galnt5, Galnt11, Galnt12, LOC100765247, Galnt14, Galnt18, Galnt16, Galnt17, Galntl6, B4galt5, C1galt1, Pomt1, Pomt2, Pofut1, Pofut2, Eogt, Ogt, B4galt1, B4galt3, B4galt2, Sar1b, Sar1a, Sec13, Sec31a, Sec31b, Sec23a, Sec23b, Sec24c, Sec24a, Sec24b, Sec24d, Lfng, Mfng, Rfng, Oga, B3galnt2, Pomgnt1, Pomgnt2, Pomk, Crppa, B3glct